One subsystem of The Consensus Genome-Scale Metabolic Model of Yeast (SystemsBioinformatics/pub-data), a genome-scale metabolic model of Saccharomyces cerevisiae S288C: 23 reactions and 22 genes.

- 2-oxoglutarate + gamma-aminobutyrate → L-glutamate + succinic semialdehyde in the cytoplasm. 4-aminobutyrate transaminase (EC 2.6.1.19), encoded by UGA1 [YGR019W]. KEGG R01648; MetaNetX MNXR95186.
- acetate + ATP + CoA → acetyl-CoA + AMP + diphosphate in the cytoplasm. acetyl-CoA synthetase (EC 6.2.1.1), encoded by ACS1 [YAL054C] or ACS2 [YLR153C]. KEGG R00235; MetaNetX MNXR95413.
- 2 acetyl-CoA ⇌ acetoacetyl-CoA + CoA in the cytoplasm. acetyl-CoA C-acetyltransferase (EC 2.3.1.9), encoded by ERG10 [YPL028W]. KEGG R00238; MetaNetX MNXR95194.
- acetyl-CoA + ATP + bicarbonate → ADP + H+ + malonyl-CoA + phosphate in the cytoplasm. acetyl-CoA carboxylase, reaction (EC 6.3.4.14), encoded by BPL1 [YDL141W] and ACC1 [YNR016C]. KEGG R00742; MetaNetX MNXR95219.
- acetate + ATP + CoA → acetyl-CoA + AMP + diphosphate in the mitochondrion. acetyl-CoA synthetase (EC 6.2.1.1), encoded by ACS1 [YAL054C]. KEGG R00235; MetaNetX MNXR95413.
- 2 acetyl-CoA ⇌ acetoacetyl-CoA + CoA in the mitochondrion. acetyl-CoA C-acetyltransferase (EC 2.3.1.9), encoded by ERG10 [YPL028W]. KEGG R00238; MetaNetX MNXR95194.
- acetyl-CoA + ATP + bicarbonate → ADP + H+ + malonyl-CoA + phosphate in the mitochondrion. acetyl-Coa carboxylase (EC 6.3.4.14, 6.4.1.2), encoded by HFA1 [YMR207C]. KEGG R00742; MetaNetX MNXR95219.
- acetate + ATP + CoA → acetyl-CoA + AMP + diphosphate in the nucleus. acetyl-CoA synthetase nuclear (EC 6.2.1.1), encoded by ACS2 [YLR153C]. KEGG R00235; MetaNetX MNXR95413.
- 2-methylcitrate ⇌ (2S,3R)-3-hydroxybutane-1,2,3-tricarboxylic acid in the mitochondrion. aconitase (EC 4.2.1.79), encoded by PDH1 [YPR002W]. MetaNetX MNXR95385.
- L-glycine + NAD + THF → 5,10-methylenetetrahydrofolate + ammonium + CO2 + NADH in the mitochondrion. glycine cleavage system (EC 1.4.4.2, 1.8.1.4, 2.1.2.10), encoded by GCV3 [YAL044C] and GCV1 [YDR019C] and LPD1 [YFL018C] and GCV2 [YMR189W].
- ATP + CoA + itaconate ⇌ ADP + itaconyl-CoA + phosphate in the mitochondrion. itaconate-CoA ligase (ADP-forming) (EC 6.2.1.5), encoded by LSC2 [YGR244C] and LSC1 [YOR142W]. KEGG R02404; MetaNetX MNXR100884.
- H+ + methylglyoxal + NADPH → (S)-lactaldehyde + NADP(+) in the cytoplasm. L-lactaldehyde:NADP+ 1-oxidoreductase (EC 1.1.1.-, 1.1.1.21, 1.1.1.265, 1.1.1.283), encoded by GRE3 [YHR104W] or GRE2 [YOL151W]. KEGG R02260; MetaNetX MNXR101010.
- CoA + NAD + pyruvate → acetyl-CoA + CO2 + NADH in the mitochondrion. pyruvate dehydrogenase (EC 1.2.4.1, 1.8.1.4, 2.3.1.12), encoded by PDB1 [YBR221C] and PDA1 [YER178W] and LPD1 [YFL018C] and PDX1 [YGR193C] and LAT1 [YNL071W]. KEGG R00209; MetaNetX MNXR102425.
- 5,10-methenyl-THF + H2O → 5-formyltetrahydrofolic acid + H+ in the mitochondrion. tetrahydrofolate aminomethyltransferase (EC 1.4.4.2, 1.8.1.4, 2.1.2.10), encoded by GCV3 [YAL044C] and GCV1 [YDR019C] and LPD1 [YFL018C] and GCV2 [YMR189W]. KEGG R02300; MetaNetX MNXR99614.
- H+ + L-glycine + lipoamide → CO2 + S(8)-aminomethyldihydrolipoamide in the mitochondrion. glycine-cleavage complex (lipoamide) (EC 1.4.4.2, 1.8.1.4, 2.1.2.10), encoded by GCV3 [YAL044C] and GCV1 [YDR019C] and LPD1 [YFL018C] and GCV2 [YMR189W]. MetaNetX MNXR100065.
- S(8)-aminomethyldihydrolipoamide + THF → 5,10-methylenetetrahydrofolate + ammonium + dihydrolipoamide in the mitochondrion. glycine-cleavage system (lipoamide) (EC 1.4.4.2, 1.8.1.4, 2.1.2.10), encoded by GCV3 [YAL044C] and GCV1 [YDR019C] and LPD1 [YFL018C] and GCV2 [YMR189W].
- dihydrolipoamide + NAD → H+ + lipoamide + NADH in the mitochondrion. glycine-cleavage complex (lipoamide) (EC 1.2.4.2, 1.4.4.2, 1.8.1.4, 2.1.2.10, 2.3.1.61), encoded by (GCV3 [YAL044C] and GCV1 [YDR019C] and LPD1 [YFL018C] and GCV2 [YMR189W]) or (KGD2 [YDR148C] and LPD1 [YFL018C] and KGD1 [YIL125W]). KEGG R01698; MetaNetX MNXR100066.
- 2-oxoglutarate + H+ + lipoamide → CO2 + S(8)-succinyldihydrolipoamide in the mitochondrion. oxoglutarate dehydrogenase (lipoamide) (EC 1.2.4.2, 1.8.1.4, 2.3.1.61), encoded by KGD2 [YDR148C] and LPD1 [YFL018C] and KGD1 [YIL125W]. KEGG R01700; MetaNetX MNXR95657.
- CoA + S(8)-succinyldihydrolipoamide → dihydrolipoamide + succinyl-CoA in the mitochondrion. oxoglutarate dehydrogenase (dihydrolipoamide S-succinyltransferase) (EC 1.2.4.2, 1.8.1.4, 2.3.1.61), encoded by KGD2 [YDR148C] and LPD1 [YFL018C] and KGD1 [YIL125W]. KEGG R02570; MetaNetX MNXR95656.
- ADP + phosphate + succinyl-CoA → ATP + CoA + succinate in the mitochondrion. succinate-CoA ligase (ADP-forming) (EC 6.2.1.5), encoded by LSC2 [YGR244C] and LSC1 [YOR142W]. KEGG R00405; MetaNetX MNXR104635.
- L-glycine + lipoylprotein → CO2 + S(8)-aminomethyldihydrolipoylprotein in the mitochondrion. glycine-cleavage complex (lipoylprotein) (EC 1.4.4.2, 1.8.1.4, 2.1.2.10), encoded by GCV3 [YAL044C] and GCV1 [YDR019C] and LPD1 [YFL018C] and GCV2 [YMR189W]. KEGG R03425; MetaNetX MNXR100067. NOTES: model.S(606,395) curated (PR #222)
- H+ + S(8)-aminomethyldihydrolipoylprotein + THF → 5,10-methylenetetrahydrofolate + ammonium + dihydrolipoylprotein in the mitochondrion. glycine-cleavage complex (lipoylprotein) (EC 1.4.4.2, 1.8.1.4, 2.1.2.10), encoded by GCV3 [YAL044C] and GCV1 [YDR019C] and LPD1 [YFL018C] and GCV2 [YMR189W]. KEGG R04125; MetaNetX MNXR100068. NOTES: MetaNetX ID curated (PR #220) | KEGG ID curated (PR #220) | model.S(606,396) curated (PR #222)
- dihydrolipoylprotein + NAD → H+ + lipoylprotein + NADH in the mitochondrion. glycine-cleavage complex (lipoylprotein) (EC 1.4.4.2, 1.8.1.4, 2.1.2.10), encoded by GCV3 [YAL044C] and GCV1 [YDR019C] and LPD1 [YFL018C] and GCV2 [YMR189W]. KEGG R03815; MetaNetX MNXR100069.

Genes: UGA1, ERG10, HFA1, BPL1, ACC1, ACS1, ACS2, PDH1, GCV3, GCV1, LPD1, GCV2, KGD2, KGD1, LSC2, LSC1, GRE3, GRE2, PDB1, PDA1, PDX1, LAT1

Subsystem: Propanoate metabolism